Glycine, serine, alanine, and threonine metabolism in Helicobacter pylori GAM260ASi
Subsystem of AGORA2 Helicobacter pylori GAM260ASi, a genome-scale metabolic model of Helicobacter pylori GAM260ASi, version 2.01. It holds 15 reactions and 16 genes.
Reactions are grouped by the subsystem they have in other AGORA2 strains.

reaction | equation | compartment | EC | gene rule | PMID
ALSPT: O3-acetyl-L-serine:pyrazole 1-(2-amino-2-carboxyethyl)transferase | O-Acetyl-L-serine + Pyrazole <-> Acetate + beta-Pyrazol-1-ylalanine + H+ | cytoplasm | - | WP_001951909.1 | -
AOBUTDs: L-2-amino-3-oxobutanoate decarboxylation (spontaneous) | L-2-amino-3-oxobutanoic acid + H+ -> ammonioacetone + CO2 | cytoplasm | 1.1.1.381 | HMPREF1416_RS04750 | -
ASPKi: aspartate kinase, irreversible | L-aspartate + ATP -> 4-Phospho-L-aspartate + ADP | cytoplasm | - | 1159044.3.1515.peg | -
ASAD: aspartate-semialdehyde dehydrogenase | L-Aspartate 4-semialdehyde + NADP+ + phosphate <-> 4-Phospho-L-aspartate + H+ + NADPH | cytoplasm | 1.2.1.11 | 1159044.3.1478_2.peg | -
CHOLD: choline dehydrogenase | Choline + NAD+ -> betaine aldehyde + H+ + NADH | cytoplasm | 1.1.1.-, 1.1.1.1 | HMPREF1416_RS07315 or HMPREF1416_RS06935 | -
HSDx: homoserine dehydrogenase (NADH) | L-homoserine + NAD+ <-> L-Aspartate 4-semialdehyde + H+ + NADH | cytoplasm | 1.1.1.3 | 1159044.3.265.peg | -
HSDy: homoserine dehydrogenase (NADPH) | L-homoserine + NADP+ <-> L-Aspartate 4-semialdehyde + H+ + NADPH | cytoplasm | 1.1.1.3 | 1159044.3.265.peg | -
HSK: homoserine kinase | ATP + L-homoserine -> ADP + H+ + O-phosphonato-L-homoserine(2-) | cytoplasm | 2.7.1.39 | 1159044.3.1303_6.peg | -
THRS: Threonine Synthase | H2O + O-phosphonato-L-homoserine(2-) -> phosphate + L-threonine | cytoplasm | 4.2.3.1 | 1159044.3.723.peg | -
OCSERAL: O-carbamoyl-L-serine ammonia-lyase (decarboxylating; pyruvate-forming) | H2O + H+ + O-Carbamoyl-L-serine <-> CO2 + 2 Ammonium + Pyruvate | cytoplasm | - | WP_001935034.1 | -
PGCDr: 3-Phospho-D-glycerateNAD+ 2-oxidoreductase | 3-Phospho-D-glycerate + NAD+ <-> 3-phosphonatooxypyruvate(3-) + H+ + NADH | cytoplasm | 1.1.1.95 | 1159044.3.222.peg or 1159044.3.721.peg | -
PSERT: Phosphoserine Transaminase | 3-phosphonatooxypyruvate(3-) + L-glutamate -> 2-Oxoglutarate + O-Phospho-L-serine | cytoplasm | 2.6.1.52 | 1159044.3.603_2.peg | -
PSP_L: Phosphoserine Phosphatase (L-Serine) | H2O + O-Phospho-L-serine -> phosphate + L-serine | cytoplasm | 3.1.3.3 | 1159044.3.979_4.peg | -
CYSTS2: L-Serine hydro-lyase (adding homocysteine) | Hydrogen sulfide + L-serine -> L-cysteine + H2O | cytoplasm | - | HMPREF1416_RS08960 | -
GHMT2r: Glycine Hydroxymethyltransferase, Reversible | L-serine + 5,6,7,8-Tetrahydrofolate <-> Glycine + H2O + 5,10-Methylenetetrahydrofolate | cytoplasm | 2.1.2.1 | 1159044.3.820.peg | -